O-GLYCAN SYNTHESIS in an organism or community that the file does not name
Subsystem of reduced_model_S26 (LewisLabUCSD/iCHO3K), a genome-scale metabolic model of an organism or community that the file does not name. It holds 25 reactions and 55 genes.

- dolichyl phosphate d-mannose + protein-linked serine or threonine residue (o-glycosylation site) → H+ + dolichyl phosphate(2-) + mser in the endoplasmic reticulum. dolichyl-beta-D-mannosyl-phosphate:protein-serine O-D-mannosyltransferase, encoded by Pomt1 and Pomt2.
- mser [endoplasmic reticulum] → mser [Golgi apparatus]. mser transport, encoded by Sar1b or (Sar1a and Sec13 and Sec31a) or (Sec31b and Sec23a) or (Sec23b and Sec24c) or Sec24a or Sec24b or Sec24d.
- udp-n-acetyl-d-glucosamine + mser → udp c9h11n2o12p2 + nmser in the Golgi apparatus. protein O-linked mannose N-acetylglucosaminyltransferase, encoded by Pomgnt1.
- udpgalactose + nmser → udp c9h11n2o12p2 + (gal)1 (glcnac)1 (man)1 (ser/thr)1 in the Golgi apparatus. UDP-galactose:N-acetyl-beta-D-glucosaminylglycopeptide beta-1,4-galactosyltransferase, encoded by B4galt1 or B4galt3 or B4galt2 or B4galt5.
- udp-n-acetyl-d-glucosamine + mser → udp c9h11n2o12p2 + n(m)ser in the endoplasmic reticulum. protein O-mannose beta-1,4-N-acetylglucosaminyltransferase, encoded by Pomgnt2.
- n(m)ser + udp-n-acetyl-d-galactosamine(2-) → udp c9h11n2o12p2 + (galnac)1 (glcnac)1 (man)1 (ser/thr)1 in the endoplasmic reticulum. protein O-mannose beta-1,3-N-acetylgalactosaminyltransferase, encoded by B3galnt2.
- (galnac)1 (glcnac)1 (man)1 (ser/thr)1 + atp c10h12n5o13p3 → adp c10h12n5o10p2 + (galnac)1 (glcnac)1 (man)1 (ser/thr)1-Phosphate in the endoplasmic reticulum. protein-O-mannose kinase, encoded by Pomk.
- protein-linked serine or threonine residue (o-glycosylation site) + gdp-l-fucose → H+ + fucosyl-polypeptide + GDP in the endoplasmic reticulum. GDP-Fucose Protein O-Fucosyltransferase, encoded by Pofut1 or Pofut2.
- fucosyl-polypeptide [endoplasmic reticulum] → fucosyl-polypeptide [Golgi apparatus]. fser transport, no gene assigned.
- udp-n-acetyl-d-glucosamine + fucosyl-polypeptide → H+ + udp c9h11n2o12p2 + n-acetylglucosaminyl, fucosyl-polypeptide in the Golgi apparatus. UDP-D-GlcNAc:O-L-fucosylpeptide 3-beta-N-acetyl-D-glucosaminyltransferase, encoded by Lfng or Mfng or Rfng.
- udpgalactose + n-acetylglucosaminyl, fucosyl-polypeptide → H+ + udp c9h11n2o12p2 + galactosyl, n-acetylglucosaminyl, fucosyl-polypeptide in the Golgi apparatus. UDP-galactose:N-acetyl-beta-D-glucosaminylglycopeptide beta-1,4-galactosyltransferase, encoded by B4galt1 or B4galt3 or B4galt2 or B4galt5.
- fucosyl-polypeptide + udpglucose → H+ + udp c9h11n2o12p2 + glucosyl, fucosyl-polypeptide in the endoplasmic reticulum. UDP-glucose:O-linked fucose beta-1,3-glucosyltransferase, encoded by B3glct.
- udpgalactose + n2mser → udp c9h11n2o12p2 + (gal)2 (glcnac)2 (man)1 (ser/thr)1 in the Golgi apparatus. UDP-galactose:N-acetyl-beta-D-glucosaminylglycopeptide beta-1,4-galactosyltransferase, encoded by B4galt1 or B4galt3 or B4galt2 or B4galt5.
- H+ + ctp c9h12n3o14p3 + d-ribitol 5-phosphate → diphosphate + cdp-ribitol in the cytosol. D-Ribitol-5-Phosphate Cytidylyltransferase, encoded by Crppa.
- udp-n-acetyl-d-glucosamine + t antigen (core 1) → H+ + udp c9h11n2o12p2 + core2 g in the Golgi apparatus. Core 2 acetylglucosaminyltransferase, Golgi apparatus (EC 2.4.1.102), encoded by Gcnt1 or Gcnt3 or Gcnt4.
- udp-n-acetyl-d-glucosamine + tn antigen g → H+ + udp c9h11n2o12p2 + core3 g in the Golgi apparatus. Core 3 beta-GlcNAc-transferase, Golgi apparatus (EC 2.4.1.147), encoded by B3gnt6.
- udp-n-acetyl-d-glucosamine + core3 g → H+ + udp c9h11n2o12p2 + core4 g in the Golgi apparatus. Core 4 beta6-GalNAc-transferase, Golgi apparatus (EC 2.4.1.148), encoded by Gcnt3.
- udp-n-acetyl-d-glucosamine + tn antigen g → H+ + udp c9h11n2o12p2 + core6 g in the Golgi apparatus. Core 6 beta-GlcNAc-transferase A, Golgi apparatus, encoded by Gcnt1.
- udpgalactose + core6 g → H+ + udp c9h11n2o12p2 + f1alpha in the Golgi apparatus. N-acetylgalactosamine 4-beta-galactosyltransferase, Golgi apparatus, encoded by B4galt5.
- udp-n-acetyl-d-galactosamine + protein-linked serine or threonine residue (o-glycosylation site) → H+ + udp c9h11n2o12p2 + tn antigen g in the Golgi apparatus. GalNAc transferase, Golgi apparatus, encoded by Galnt6 or Galnt1 or Galnt2 or Galnt13 or Galnt8 or Galnt7 or Galnt15 or Galnt3 or Galnt9 or Galnt10 or Galnt5 or Galnt11 or Galnt12 or LOC100765247 or Galnt14 or Galnt18 or Galnt16 or Galnt17 or Galntl6.
- udp-n-acetyl-d-glucosamine + tn antigen g → udp c9h11n2o12p2 + (galnac)1 (glcnac)1 (ser/thr)1 in the Golgi apparatus. Beta-1, 3-Galactosyl-O-Glycosyl-Glycoprotein Beta-1, 6-N-Acetylglucosaminyltransferase, encoded by Gcnt3 or Gcnt4 or Gcnt1.
- udpgalactose + (galnac)1 (glcnac)1 (ser/thr)1 → udp c9h11n2o12p2 + (gal)1 (galnac)1 (glcnac)1 (ser/thr)1 in the Golgi apparatus. HMR 7181, encoded by B4galt5.
- udpgalactose + tn antigen g → H+ + udp c9h11n2o12p2 + t antigen (core 1) in the Golgi apparatus. N-acetylgalactosamine 3-beta-galactosyltransferase, Golgi apparatus (EC 2.4.1.122), encoded by C1galt1.
- udp-n-acetyl-d-glucosamine + protein-linked serine or threonine residue (o-glycosylation site) → H+ + udp c9h11n2o12p2 + bigg id not found in bigg in the Golgi apparatus. GlcNAc transferase, Golgi apparatus, encoded by Eogt or Ogt.
- h2o + bigg id not found in bigg → protein-linked serine or threonine residue (o-glycosylation site) + n-acetyl-d-glucosamine in the Golgi apparatus. O-GlcNAcase, encoded by Oga.